Synthesis and degradation of ketone bodies in Ornithinibacillus contaminans
Subsystem of 694055.4 (emmamglass/ProbioticsAndWomensHealth), a genome-scale metabolic model of Ornithinibacillus contaminans. It holds 3 reactions and 3 genes.
The model file names no subsystems; reactions are grouped by the subsystem or pathway that their identifiers have in BiGG, VMH, KEGG or MetaCyc, so a group may be only a fragment of its pathway.
The model names genes by KEGG entries, such as vir:X953_18475. These are probably homologs, not this organism's own genes.

- HMG-CoA => Acetyl-CoA + Acetoacetate in the cytosol. Hydroxymethylglutaryl Coenzyme A Lyase (EC 4.1.3.4), encoded by vir:X953_18475.
- H2O + Acetyl-CoA + Acetoacetyl-CoA => CoA + H+ + HMG-CoA in the cytosol. Hydroxymethylglutaryl Coa Synthase, Mitochondrial (EC 2.3.3.10, 4.1.3.5), encoded by vhl:BME96_00150.
- Acetoacetate + Succinyl-CoA <=> Succinate + Acetoacetyl-CoA in the cytosol. Succinyl-Coa:Acetoacetate Coa-Transferase (EC 2.8.3.5), encoded by bfv:C628_06315.